Fatty acid activation in an organism or community that the file does not name
Subsystem of SRR9222050.asm1 (Gibbons-Lab/2021_microbiome_course_data), a genome-scale metabolic model of an organism or community that the file does not name. It holds 5 reactions and 1 gene.
The model file names no subsystems; reactions are grouped by the subsystem or pathway that their identifiers have in BiGG, VMH, KEGG or MetaCyc, so a group may be only a fragment of its pathway.

1. Fatty acid  CoA ligase  hexadecanoate (FACOAL160), EC 6.2.1.3
   ATP + CoA + Hexadecanoate (n-C16:0) → AMP + Palmitoyl-CoA (n-C16:0CoA) + Diphosphate  (cytosol)
   Genes: k141_32_18

2. Fatty acid  CoA ligase  hexadecenoate (FACOAL161)
   ATP + CoA + Hexadecenoate (n-C16:1) → AMP + Hexadecenoyl-CoA (n-C16:1CoA) + Diphosphate  (cytosol)
   Genes: k141_32_18

3. Fatty acid  CoA ligase  octadecanoate (FACOAL180), EC 6.2.1.3
   ATP + CoA + Octadecanoate (n-C18:0) → AMP + Diphosphate + Stearoyl-CoA (n-C18:0CoA)  (cytosol)
   Genes: k141_32_18

4. Fatty acid  CoA ligase  octadecenoate (FACOAL181)
   ATP + CoA + Octadecenoate (n-C18:1) → AMP + Octadecenoyl-CoA (n-C18:1CoA) + Diphosphate  (cytosol)
   Genes: k141_32_18

5. Fatty-acid--CoA ligase (octanoate) (FACOAL80), EC 6.2.1.3
   ATP + CoA + Octanoate (n-C8:0) → AMP + Octanoyl-CoA (n-C8:0CoA) + Diphosphate  (cytosol)
   Genes: k141_32_18